AAA044D11 (celawson87/reverseEcology), a genome-scale metabolic model of an organism or community that the file does not name: subsystems with one or two reactions
The model file names no subsystems; reactions are grouped by the subsystem or pathway that their identifiers have in BiGG, VMH, KEGG or MetaCyc, so a group may be only a fragment of its pathway.

1. 1-Deoxy-D-xylulose-5-phosphate pyruvate-lyase (carboxylating), EC 2.2.1.7
   H+ + Glyceraldehyde3-phosphate + Pyruvate → CO2 + 1-deoxy-D-xylulose5-phosphate  (cytosol)
   Genes: AAA044D11_CDS_1494
2. ATP:thiamin-phosphate phosphotransferase, EC 2.7.4.16
   ATP + Thiamine phosphate ⇌ ADP + TPP  (cytosol)
   Genes: AAA044D11_CDS_1970
Subsystem: Thiamine metabolism

1. GDP:D-mannose-1-phosphate guanylyltransferase, EC 2.7.7.22
   GDP + D-Mannose1-phosphate ⇌ H+ + Phosphate + GDP-mannose  (cytosol)
   Genes: AAA044D11_CDS_2308
2. D-Fructose 1-phosphate D-glyceraldehyde-3-phosphate-lyase, EC 4.1.2.13
   D-fructose-1-phosphate ⇌ D-Glyceraldehyde + Glycerone-phosphate  (cytosol)
   Genes: AAA044D11_CDS_1912
Subsystem: Fructose and mannose metabolism

1. D-Glucose-6-phosphate:NADP+ 1-oxoreductase, EC 1.1.1.363, 1.1.1.49
   D-glucose-6-phosphate + NADP ⇌ H+ + 6-phospho-D-glucono-1-5-lactone + NADPH  (cytosol)
   Genes: AAA044D11_CDS_1242
Subsystem: pentose phosphate pathway (oxidative branch) I

1. (S)-3-hydroxyacyl-CoA:NAD+ oxidoreductase, EC 1.1.1.157, 1.1.1.35
   (3S)-3-Hydroxyadipyl-CoA + NAD ⇌ 3-Oxoadipyl-CoA + NADH + H+  (cytosol)
   Genes: unknown gene and (AAA044D11_CDS_2026 or AAA044D11_CDS_1495)
2. L-Phenylalanine:2-oxoglutarate aminotransferase, EC 2.6.1.1, 2.6.1.5, 2.6.1.57
   2-Oxoglutarate + L-Phenylalanine ⇌ Phenylpyruvate + L-Glutamate  (cytosol)
   Genes: AAA044D11_CDS_2327 and unknown gene
Subsystem: Phenylalanine metabolism

1. GTP 7,8-8,9-dihydrolase, EC 3.5.4.16
   GTP + H2O → H+ + Formate + 7,8-Dihydroneopterin 3'-triphosphate  (cytosol)
   Genes: AAA044D11_CDS_1308
Subsystem: superpathway of chorismate metabolism

1. L-Alanine racemase, EC 5.1.1.1
   L-Alanine ⇌ D-Alanine  (cytosol)
   Genes: AAA044D11_CDS_1457
2. D-AlanineD-Alanine ligase (ADP-forming), EC 6.3.2.4
   ATP + 2 D-Alanine → ADP + H+ + Ala-Ala + Phosphate  (cytosol)
   Genes: AAA044D11_CDS_1972
Subsystem: D-Alanine metabolism

1. ATP:riboflavin 5'-phosphotransferase, EC 2.7.1.26
   ATP + Riboflavin ⇌ ADP + FMN  (cytosol)
   Genes: AAA044D11_CDS_1626 and AAA044D11_CDS_1626
2. ATP:FMN adenylyltransferase, EC 2.7.7.2
   ATP + FMN → FAD + PPi  (cytosol)
   Genes: AAA044D11_CDS_1626 and AAA044D11_CDS_1626
Subsystem: Riboflavin metabolism

1. Pantoate beta alanine ligase AMP forming, EC 6.3.2.1
   ATP + Pantoate + beta-Alanine → PPi + PAN + AMP  (cytosol)
   Genes: AAA044D11_CDS_1312
2. 3-Oxopropanoate:NAD+ oxidoreductase (decarboxylating,, EC 1.2.1.18, 1.2.1.27
   CoA + 3-Oxopropanoate + NAD ⇌ CO2 + Acetyl-CoA + NADH  (cytosol)
   Genes: AAA044D11_CDS_2299
Subsystem: beta-Alanine metabolism

1. Glycerol:NAD+ oxidoreductase, EC 1.1.1.-, 1.1.1.1, 1.1.1.21
   Glycerol + NAD ⇌ H+ + NADH + D-Glyceraldehyde  (cytosol)
   Genes: AAA044D11_CDS_1608
2. D-Glyceraldehyde:NAD+ oxidoreductase, EC 1.2.1.3
   D-Glyceraldehyde + NAD + H2O → Glycerate + 2 H+ + NADH  (cytosol)
   Genes: AAA044D11_CDS_1192 or AAA044D11_CDS_1191 or AAA044D11_CDS_1671
Subsystem: Glycerolipid metabolism

1. Acetoacetate:CoA ligase (AMP-forming), EC 6.2.1.16
   CoA + H+ + ATP + Acetoacetate → PPi + AMP + Acetoacetyl-CoA  (cytosol)
   Genes: (AAA044D11_CDS_1583 or AAA044D11_CDS_1508) and unknown gene
Subsystem: Butanoate metabolism

1. GGTT, EC 2.5.1.81
   Geranylgeranyl diphosphate + Isopentenyldiphosphate → PPi + pendp  (cytosol)
   Genes: AAA044D11_CDS_1362
Subsystem: ophiobolin F biosynthesis

1. membrane alanyl aminopeptidase, EC 3.4.11.1, 3.4.11.2, 3.4.11.23
   H2O + Cys-Gly ⇌ Glycine + L-Cysteine  (cytosol)
   Genes: AAA044D11_CDS_2050 or AAA044D11_CDS_1787 or AAA044D11_CDS_1443 or (AAA044D11_CDS_2264 or AAA044D11_CDS_1174)
Subsystem: Glutathione metabolism

1. D-Arabinose-5-phosphate ketol-isomerase, EC 5.3.1.13
   D-Arabinose5-phosphate ⇌ D-Ribulose5-phosphate  (cytosol)
   Genes: AAA044D11_CDS_2174
Subsystem: superpathway of (Kdo)2-lipid A biosynthesis

1. D-Fructose 6-phosphate:D-glyceraldehyde-3-phosphate glycolaldehyde, EC 2.2.1.1
   Glyceraldehyde3-phosphate + D-fructose-6-phosphate ⇌ D-Erythrose4-phosphate + D-Xylulose5-phosphate  (cytosol)
   Genes: AAA044D11_CDS_1559
2. Sedoheptulose 1,7-bisphosphate D-glyceraldehyde-3-phosphate-lyase, EC 4.1.2.-, 4.1.2.13
   Sedoheptulose 1,7-bisphosphate ⇌ Glycerone-phosphate + D-Erythrose4-phosphate  (cytosol)
   Genes: AAA044D11_CDS_1912
Subsystem: Carbon fixation in photosynthetic organisms

1. ATP synthase (four protons for one ATP), EC 3.6.3.14, 7.1.2.2
   4 H+ [extracellular] + ADP [cytosol] + Phosphate [cytosol] ⇌ 3 H+ [cytosol] + H2O [cytosol] + ATP [cytosol]
   Genes: unknown genes and AAA044D11_CDS_1660 and unknown gene and AAA044D11_CDS_1663 and AAA044D11_CDS_1662 and AAA044D11_CDS_1661 and unknown gene and AAA044D11_CDS_1664
Subsystem: ATP biosynthesis

1. ATP:Sedoheptulose 7-phosphate 1-phosphotransferase, EC 2.7.1.11
   ATP + Sedoheptulose7-phosphate ⇌ ADP + Sedoheptulose 1,7-bisphosphate  (cytosol)
   Genes: AAA044D11_CDS_1736
Subsystem: sedoheptulose bisphosphate bypass

1. fatty-acid--CoA ligase (octadecanoate), EC 6.2.1.3
   ocdca + CoA + H+ + ATP → PPi + AMP + strcoa  (cytosol)
   Genes: AAA044D11_CDS_1583 or AAA044D11_CDS_1508
2. fatty-acid--CoA ligase (tetradecanoate), EC 6.2.1.3
   CoA + H+ + ATP + Myristic acid → PPi + AMP + Myristoyl-CoA  (cytosol)
   Genes: AAA044D11_CDS_1583 or AAA044D11_CDS_1508
Subsystem: long-chain fatty acid activation

1. FMNH2:NADP+ oxidoreductase, EC 1.5.1.-, 1.5.1.29, 1.5.1.38
   H+ + FMN + NADPH → NADP + FMNH2  (cytosol)
   Genes: AAA044D11_CDS_2304
Subsystem: Butirosin and neomycin biosynthesis

1. NADH dehydrogenase (ubiquinone-8 ), EC 1.6.5.2, 1.6.5.3, 1.6.5.9
   NADH + H+ + Ubiquinone-8 → NAD + Ubiquinol-8  (cytosol)
   Genes: AAA044D11_CDS_1252 or AAA044D11_CDS_1960
Subsystem: aerobic respiration I (cytochrome c)

1. hydrogen-peroxide:hydrogen-peroxide oxidoreductase, EC 1.11.1.21, 1.11.1.6
   2 H2O2 → 2 H2O + O2  (cytosol)
   Genes: AAA044D11_CDS_1700
2. (S)-2-Hydroxy-acid:oxygen 2-oxidoreductase, EC 1.1.3.15
   O2 + Glycolate → Glyoxalate + H2O2  (cytosol)
   Genes: unknown gene and AAA044D11_CDS_2072
Subsystem: Glyoxylate and dicarboxylate metabolism

1. 5-Oxopent-3-ene-1,2,5-tricarboxylate carboxy-lyase, EC 4.1.1.68
   H+ + 5-Carboxy-2-oxohept-3-enedioate → 2-Hydroxyhepta-2,4-dienedioate + CO2  (cytosol)
   Genes: AAA044D11_CDS_2171
2. rxn02885, EC 5.3.2.M1, 5.3.3.-
   2-Hydroxyhepta-2,4-dienedioate → 2-Oxohept-3-enedioate  (cytosol)
   Genes: AAA044D11_CDS_2171
Subsystem: Tyrosine metabolism

1. (S)-Lactate:ferricytochrome-c 2-oxidoreductase, EC 1.1.2.3
   L-Lactate + 2 Cytochrome c3+ ⇌ Pyruvate + 2 H+ + 2 Cytochrome c2+  (cytosol)
   Genes: AAA044D11_CDS_1365
2. ATP:pyruvate,orthophosphate phosphotransferase, EC 2.7.9.1
   H+ + Pyruvate + Phosphate + ATP ⇌ PPi + AMP + Phosphoenolpyruvate  (cytosol)
   Genes: AAA044D11_CDS_2096
Subsystem: Pyruvate metabolism

1. Carbonic acid hydro-lyase, EC 4.2.1.1
   H2CO3 + H+ ⇌ H2O + CO2  (cytosol)
   Genes: AAA044D11_CDS_1884
Subsystem: Nitrogen metabolism

1. UDP-N-acetylglucosamine:undecaprenylphosphate N-acetylglucosamine -1-phosphate transferase, EC 2.7.8.33
   Undecaprenylphosphate + UDP-N-acetylglucosamine ⇌ Undecaprenyl diphospho N-acetyl-glucosamine + UMP  (cytosol)
   Genes: AAA044D11_CDS_1927 or AAA044D11_CDS_1653
Subsystem: enterobacterial common antigen biosynthesis

1. Pyrophosphate phosphohydrolase, EC 3.6.1.1
   PPi + H2O → 2 H+ + 2 Phosphate  (cytosol)
   Genes: AAA044D11_CDS_1799
Subsystem: (aminomethyl)phosphonate degradation